lane122s000606_bin.1.o (franciscozorrilla/soil_auxo): Aromatic Compound degradation
Organism: an organism or community that the file does not name
5 reactions and 1 gene.
The model file names no subsystems; reactions are grouped by the subsystem or pathway that their identifiers have in BiGG, VMH, KEGG or MetaCyc, so a group may be only a fragment of its pathway.

- CoA + 4 H+ + O-Succinylbenzoyl-CoA <=> Benzoyl-CoA + Succinyl-CoA in the cytosol. Benzoylsuccinyl-CoA thiolase, no gene assigned.
- Benzoate + 4 H+ + Succinyl-CoA <=> Benzoyl-CoA + Succinate in the cytosol. Succinyl:benzoate CoA transferase, no gene assigned.
- Benzaldehyde + H2O + NAD+ <=> Benzoate + 2 H+ + NADH in the cytosol. Benzaldehyde dehydrogenase (EC 1.2.1.28, 1.2.1.29), encoded by k141_229288_flag_1_multi_2_0000_len_2031_1.
- 4-Hydroxy-benzyl alcohol [periplasm] + Menaquinone 8 [cytosol] => 4-Hydroxybenzaldehyde [periplasm] + Menaquinol 8 [cytosol]. P-cresol methylhydroxylase / 4-hydroxybenzyl alcohol dehydrogenase(membrane bound, enzyme), no gene assigned.
- 4-Hydroxybenzaldehyde + H2O + NAD+ <=> 4-Hydroxybenzoate + 2 H+ + NADH in the cytosol. 4-hydroxybenzaldehyde dehydrogenase (EC 1.2.1.28, 1.2.1.64), encoded by k141_229288_flag_1_multi_2_0000_len_2031_1.